A KEGG organism pathway
Organism: Natrarchaeobaculum sulfurireducens AArc1 (Prokaryotes > Archaea > Methanobacteriota > Natrarchaeobaculum)
Projected from a reference pathway through KEGG orthologs, so not all of it need apply to this organism.

Reactions
L-Glutamate => gamma-L-Glutamyl-L-cysteine. ATP + L-Glutamate + L-Cysteine <=> ADP + Orthophosphate + gamma-L-Glutamyl-L-cysteine (R00894, EC 6.3.2.2). Catalysed by glutamate---cysteine ligase / carboxylate-amine ligase: AArc1_1339.
Glutathione => Cys-Gly + L-Glutamate. Glutathione + H2O <=> Cys-Gly + L-Glutamate (R00494, EC 3.4.19.13). Catalysed by gamma-glutamyltranspeptidase / glutathione hydrolase: AArc1_1715.
Glutathione + L-Amino acid => (5-L-Glutamyl)-L-amino acid + Cys-Gly. Glutathione + L-Amino acid <=> Cys-Gly + (5-L-Glutamyl)-L-amino acid (R01262, EC 2.3.2.2). Catalysed by gamma-glutamyltranspeptidase / glutathione hydrolase: AArc1_1715.
R-S-Glutathione => R-S-Cysteinylglycine + L-Glutamate. R-S-Glutathione + H2O <=> R-S-Cysteinylglycine + L-Glutamate (R03916, EC 2.3.2.2). Catalysed by gamma-glutamyltranspeptidase / glutathione hydrolase: AArc1_1715.
NADP+ => NADPH. Isocitrate + NADP+ <=> 2-Oxoglutarate + CO2 + NADPH + H+ (R00267, EC 1.1.1.42). Catalysed by isocitrate dehydrogenase: AArc1_3090.
NADP+ => NADPH. 6-Phospho-D-gluconate + NADP+ <=> D-Ribulose 5-phosphate + CO2 + NADPH + H+ (R01528, EC 1.1.1.44). Catalysed by 6-phosphogluconate dehydrogenase: AArc1_0782.

The pathway described above: Glutathione metabolism - Natrarchaeobaculum sulfurireducens AArc1
KEGG pathway nan00480
Class: Metabolism > Metabolism of other amino acids
